Sulfur metabolism in Homo sapiens
Subsystem of ecModel_batch (SysBioChalmers/EnzymeConstrained_humanModels), a genome-scale metabolic model of Homo sapiens. It holds 8 reactions and 4 genes.

reaction | equation | compartment | EC | gene rule | PMID
(No1) | 3-sulfinoalanine [cytosol] + AKG [cytosol] + H+ [cytosol] + 8.6266e-07 prot_P17174 [extracellular] -> 3-sulfinylpyruvic acid [cytosol] + glutamate [cytosol] | several | - | GOT1 | -
(arm) | H2O + PAP -> pmet_HMR_4084 | cytosol | - | BPNT2 or BPNT1 | -
(No1) | pmet_HMR_4084 [cytosol] + 1.712e-05 prot_Q9NX62 [extracellular] -> AMP [cytosol] + Pi [cytosol] | several | - | BPNT2 | -
(No2) | pmet_HMR_4084 [cytosol] + 2.5253e-05 prot_O95861 [extracellular] -> AMP [cytosol] + Pi [cytosol] | several | - | BPNT1 | -
(arm) | H2O + PAPS -> pmet_HMR_4187 | cytosol | - | BPNT2 or BPNT1 | -
(No1) | 1.712e-05 prot_Q9NX62 [extracellular] + pmet_HMR_4187 [cytosol] -> adenylyl sulfate [cytosol] + Pi [cytosol] | several | - | BPNT2 | -
(No2) | 2.5253e-05 prot_O95861 [extracellular] + pmet_HMR_4187 [cytosol] -> adenylyl sulfate [cytosol] + Pi [cytosol] | several | - | BPNT1 | -
(No1) | dimethylglycine [cytosol] + H+ [cytosol] + SAH [cytosol] + 0.0042735 prot_Q9UL12 [extracellular] -> SAM [cytosol] + sarcosine [cytosol] | several | - | SARDH | -